A KEGG organism pathway
Organism: Rhizobium sp. SL42 (Prokaryotes > Bacteria > Alphaproteobacteria > Rhizobium)
Genes are placed on KEGG's reference pathway by orthology. The organism may not use every step.
Only part of this genome's gene assignments is listed here.

## Reactions
- (R)-Methylmalonyl-CoA <=> Succinyl-CoA (R00833, EC 5.4.99.2). Catalysed by methylmalonyl-CoA mutase: scpA (IM739_18415).
- (S)-2-Methylbutanoyl-CoA => 2-Methylbut-2-enoyl-CoA. (S)-2-Methylbutanoyl-CoA + Acceptor <=> 2-Methylbut-2-enoyl-CoA + Reduced acceptor (R03172, EC 1.3.8.1). Catalysed by butyryl-CoA dehydrogenase: IM739_22205.
- 2-Methylpropanoyl-CoA => 2-Methylprop-2-enoyl-CoA. 2-Methylpropanoyl-CoA + Acceptor <=> 2-Methylprop-2-enoyl-CoA + Reduced acceptor (R02661, EC 1.3.8.1). Catalysed by butyryl-CoA dehydrogenase: IM739_22205.
- (S)-3-Hydroxyisobutyrate <=> (S)-Methylmalonate semialdehyde. (S)-3-Hydroxyisobutyrate + NAD+ <=> (S)-Methylmalonate semialdehyde + NADH + H+ (R05066, EC 1.1.1.31). Catalysed by 3-hydroxyisobutyrate dehydrogenase: mmsB (IM739_22180).

This pathway is Valine, leucine and isoleucine degradation - Rhizobium sp. SL42.
KEGG pathway rhiu00280
Class: Metabolism > Amino acid metabolism
